purine deoxyribonucleosides salvage in an organism or community that the file does not name
Subsystem of PJ (cumbof/muODE), a genome-scale metabolic model of an organism or community that the file does not name. It holds 15 reactions and 2 genes.

- ATP + 2'-Deoxy-5-hydroxymethylcytidine-5'-diphosphate <=> ADP + 2'-Deoxy-5-hydroxymethylcytidine-5'-triphosphate in the cytosol. ATP:2'-deoxy-5-hydroxymethylcytidine-5'-diphosphate phosphotransferase (EC 2.7.4.6), encoded by CP102285_1_1927. KEGG R00139; MetaNetX MNXR106405.
- ATP + UDP <=> ADP + UTP in the cytosol. ATP:UDP phosphotransferase (EC 2.7.4.6), encoded by CP102285_1_1927. KEGG R00156; MetaNetX MNXR101935.
- ATP + GDP <=> ADP + GTP in the cytosol. ATP:GDP phosphotransferase (EC 2.7.4.6), encoded by CP102285_1_1927. KEGG R00330; MetaNetX MNXR96119.
- ATP + NDP <=> ADP + NTP in the cytosol. ATP:nucleoside-diphosphate phosphotransferase (EC 2.7.4.6), encoded by CP102285_1_1927. KEGG R00331; MetaNetX MNXR106478.
- ATP + CDP <=> ADP + CTP in the cytosol. ATP:CDP phosphotransferase (EC 2.7.4.6), encoded by CP102285_1_1927. KEGG R00570; MetaNetX MNXR101936.
- ATP + IDP <=> ADP + ITP in the cytosol. ATP:IDP phosphotransferase (EC 2.7.4.6), encoded by CP102285_1_1927. KEGG R00722; MetaNetX MNXR101941.
- H+ + ATP + dAMP <=> ADP + dADP in the cytosol. ATP:dAMP phosphotransferase (EC 2.7.4.3), encoded by CP102285_1_2022. KEGG R01547; MetaNetX MNXR96117.
- ATP + dADP <=> ADP + dATP in the cytosol. ATP:dADP phosphotransferase (EC 2.7.4.6), encoded by CP102285_1_1927. KEGG R01137; MetaNetX MNXR101940.
- H+ + ATP + dGMP <=> ADP + dGDP in the cytosol. ATP:(d)GMP phosphotransferase (EC 2.7.4.8), no gene assigned. KEGG R02090; MetaNetX MNXR97320.
- ATP + dGDP <=> ADP + dGTP in the cytosol. ATP:dGDP phosphotransferase (EC 2.7.4.6), encoded by CP102285_1_1927. KEGG R01857; MetaNetX MNXR96118.
- ATP + dTDP <=> ADP + TTP in the cytosol. ATP:dTDP phosphotransferase (EC 2.7.4.6), encoded by CP102285_1_1927. KEGG R02093; MetaNetX MNXR101937.
- ATP + dCDP <=> ADP + dCTP in the cytosol. ATP:dCDP phosphotransferase (EC 2.7.4.6), encoded by CP102285_1_1927. KEGG R02326; MetaNetX MNXR101939.
- ATP + dUDP <=> ADP + dUTP in the cytosol. ATP:dUDP phosphotransferase (EC 2.7.4.6), encoded by CP102285_1_1927. KEGG R02331; MetaNetX MNXR101938.
- ATP + dIDP <=> ADP + dITP in the cytosol. ATP:dIDP phosphotransferase (EC 2.7.4.6), encoded by CP102285_1_1927. KEGG R03530; MetaNetX MNXR101934.
- ATP + Deoxynucleoside phosphate <=> ADP + Deoxynucleoside diphosphate in the cytosol. ATP:deoxynucleoside-phosphate phosphotransferase (EC 2.7.4.25, 2.7.4.14, 2.7.4.13), no gene assigned.

Genes: CP102285_1_1927, CP102285_1_2022